filtered-Reactions.tbl (DriesClose/Validation-PaRMMoSaHN): L-arabinose degradation I
Organism: an organism or community that the file does not name
4 reactions and 4 genes.

1. L-Arabinose aldose-ketose-isomerase, EC 5.3.1.4
   L-Arabinose <-> L-Ribulose  (cytosol)
   Genes: KMAKEL_05900
   KEGG R01761; MetaNetX MNXR107160

2. L-Arabinose aldose-ketose-isomerase, EC 5.3.1.4
   beta-L-Arabinose <-> L-Ribulose  (cytosol)
   Genes: KMAKEL_05900

3. L-Arabinose aldose-ketose-isomerase, EC 5.3.1.4
   alpha-L-Arabinose <-> L-Ribulose  (cytosol)
   Genes: KMAKEL_05900

4. L-ribulose-5-phosphate 4-epimerase, EC 5.1.3.4
   L-ribulose-5-phosphate <-> D-Xylulose5-phosphate  (cytosol)
   Genes: KMAKEL_07625 or KMAKEL_12100 or KMAKEL_21420
   KEGG R05850; MetaNetX MNXR103434

Genes: KMAKEL_05900, KMAKEL_07625, KMAKEL_12100, KMAKEL_21420